Phenylalanine, tyrosine and tryptophan biosynthesis in Bradyrhizobium icense
Subsystem of KBase model GCF_001693385.1, a genome-scale metabolic model of Bradyrhizobium icense. It holds 19 reactions and 23 genes.
The model file names no subsystems; reactions are grouped by the subsystem or pathway that their identifiers have in BiGG, VMH, KEGG or MetaCyc, so a group may be only a fragment of its pathway.

1. ATP:shikimate 3-phosphotransferase (rxn01739_c0), EC 2.7.1.71
   ATP + Shikimate <=> ADP + H+ + 3-phosphoshikimate  (cytosol)
   Genes: LMTR13_RS24080 and LMTR13_RS24075 and LMTR13_RS01700
   KEGG R02412

2. Phosphoenolpyruvate:3-phosphoshikimate 5-O-(1-carboxyvinyl)-transferase (rxn02476_c0), EC 2.5.1.19
   Phosphoenolpyruvate + 3-phosphoshikimate <=> Phosphate + 5-O--1-Carboxyvinyl-3-phosphoshikimate  (cytosol)
   Genes: LMTR13_RS00525
   KEGG R03460

3. 5-O-(1-Carboxyvinyl)-3-phosphoshikimate phosphate-lyase (chorismate-forming) (rxn01255_c0), EC 4.2.3.5
   5-O--1-Carboxyvinyl-3-phosphoshikimate => Phosphate + Chorismate  (cytosol)
   Genes: LMTR13_RS30395
   KEGG R01714

4. Chorismate pyruvate-lyase (amino-accepting) (rxn00727_c0), EC 4.1.3.27
   L-Glutamine + Chorismate => Pyruvate + L-Glutamate + H+ + Anthranilate  (cytosol)
   Genes: LMTR13_RS07305
   KEGG R00986

5. N-(5-Phospho-D-ribosyl)anthranilate:pyrophosphate phosphoribosyl-transferase (rxn00791_c0), EC 2.4.2.18
   Anthranilate + PRPP => PPi + H+ + N-5-phosphoribosyl-anthranilate  (cytosol)
   Genes: LMTR13_RS24415 and LMTR13_RS19190
   KEGG R01073

6. N-(5-Phospho-beta-D-ribosyl)anthranilate ketol-isomerase (rxn02508_c0), EC 5.3.1.24
   N-5-phosphoribosyl-anthranilate <=> 1-(2-carboxyphenylamino)-1-deoxyribulose 5-phosphate  (cytosol)
   Genes: LMTR13_RS00560
   KEGG R03509

7. 1-(2-Carboxyphenylamino)-1-deoxy-D-ribulose-5-phosphate carboxy-lyase(cyclizing) (rxn02507_c0), EC 4.1.1.48
   H+ + 1-(2-carboxyphenylamino)-1-deoxyribulose 5-phosphate => H2O + CO2 + Indoleglycerol phosphate  (cytosol)
   Genes: LMTR13_RS19185 and LMTR13_RS24420
   KEGG R03508

8. (1S,2R)-1-C-(indol-3-yl)glycerol 3-phosphate D-glyceraldehyde-3-phosphate-lyase (rxn01682_c0), EC 4.1.2.8, 4.2.1.20
   Indoleglycerol phosphate <=> Glyceraldehyde3-phosphate + indol  (cytosol)
   Genes: LMTR13_RS00570 and LMTR13_RS00565
   KEGG R02340

9. L-serine hydro-lyase (adding indole; L-tryptophan-forming) (rxn00474_c0), EC 4.2.1.122, 4.2.1.20
   L-Serine + indol => H2O + L-Tryptophan  (cytosol)
   Genes: LMTR13_RS00570 and LMTR13_RS00565
   KEGG R00674

10. chorismate pyruvate-lyase (amino-accepting; anthranilate-forming) (rxn00726_c0), EC 4.1.3.27
   NH3 + Chorismate => H2O + Pyruvate + H+ + Anthranilate  (cytosol)
   Genes: LMTR13_RS07305
   KEGG R00985

11. Chorismate pyruvatemutase (rxn01256_c0), EC 5.4.99.5
   Chorismate => Prephenate  (cytosol)
   KEGG R01715

12. Prephenate:NAD+ oxidoreductase(decarboxylating) (rxn01268_c0), EC 1.3.1.12
   NAD + Prephenate => NADH + CO2 + p-hydroxyphenylpyruvate  (cytosol)
   Genes: LMTR13_RS34565
   KEGG R01728

13. Prephenate:NADP+ oxidoreductase(decarboxylating) (rxn01269_c0), EC 1.3.1.13
   NADP + Prephenate => NADPH + CO2 + p-hydroxyphenylpyruvate  (cytosol)
   Genes: LMTR13_RS34565
   KEGG R01730

14. prephenate hydro-lyase (decarboxylating; phenylpyruvate-forming) (rxn01000_c0), EC 4.2.1.51, 4.2.1.91
   H+ + Prephenate => H2O + CO2 + Phenylpyruvate  (cytosol)
   Genes: LMTR13_RS35355
   KEGG R01373

15. L-arogenate:2-oxoglutarate aminotransferase (rxn01270_c0), EC 2.6.1.57, 2.6.1.78
   Oxaloacetate + Pretyrosine <=> L-Aspartate + Prephenate  (cytosol)
   Genes: LMTR13_RS34560
   KEGG R01731

16. Shikimate:NADP+ 3-oxidoreductase (rxn01740_c0), EC 1.1.1.25, 1.1.1.282
   NADP + Shikimate <=> NADPH + H+ + 3-Dehydroshikimate  (cytosol)
   Genes: LMTR13_RS32800 or LMTR13_RS30170
   KEGG R02413

17. Phosphoenolpyruvate:D-erythrose-4-phosphate C-(1-carboxyvinyl)transferase (phosphate hydrolysing, 2-carboxy-2-oxoethyl-forming) (rxn01332_c0), EC 2.5.1.54, 4.1.2.15
   H2O + Phosphoenolpyruvate + D-Erythrose4-phosphate => Phosphate + DAHP  (cytosol)
   Genes: LMTR13_RS14715 and LMTR13_RS21180
   KEGG R01826

18. 2-Dehydro-3-deoxy-D-arabino-heptonate 7-phosphate phosphate-lyase (cyclyzing) (rxn02212_c0), EC 4.2.3.4
   DAHP => Phosphate + 5-Dehydroquinate  (cytosol)
   Genes: LMTR13_RS01705
   KEGG R03083

19. 3-Dehydroquinate hydro-lyase (rxn02213_c0), EC 4.2.1.10
   5-Dehydroquinate => H2O + 3-Dehydroshikimate  (cytosol)
   Genes: LMTR13_RS21570 and LMTR13_RS10645
   KEGG R03084